Clostridium beijerincki beijerinckii NCIMB 8052 (ModelSEED/ProjectNotebooks): Valine, leucine and isoleucine biosynthesis
Organism: an organism or community that the file does not name
9 reactions and 8 genes.
The model file names no subsystems; reactions are grouped by the subsystem or pathway that their identifiers have in BiGG, VMH, KEGG or MetaCyc, so a group may be only a fragment of its pathway.

reaction | equation | compartment | EC | gene rule | PMID
3-Carboxy-3-hydroxy-4-methylpentanoate 3-methyl-2-oxobutanoate-lyase | Acetyl-CoA + 3-Methyl-2-oxobutanoate + H2O => H+ + 2-Isopropylmalate + CoA | cytosol | 2.3.3.13, 4.1.3.12 | peg_2152 | -
2-Isopropylmalate hydro-lyase | 2-Isopropylmalate <=> 2-Isopropylmaleate + H2O | cytosol | 4.2.1.33 | peg_214 and peg_215 | -
3-Isopropylmalate hydro-lyase | 3-Isopropylmalate <=> 2-Isopropylmaleate + H2O | cytosol | 4.2.1.33 | peg_214 and peg_215 | -
(R)-2,3-Dihydroxy-3-methylpentanoate:NADP+ oxidoreductase | NADP + 2,3-Dihydroxy-3-methylvalerate <=> H+ + NADPH + (R)-3-Hydroxy-3-methyl-2-oxopentanoate | cytosol | 1.1.1.86 | peg_218 | -
(S)-2-Aceto-2-hydroxybutanoate:NADP+ oxidoreductase (isomerizing) | 2-Aceto-2-hydroxybutanoate <=> (R)-3-Hydroxy-3-methyl-2-oxopentanoate | cytosol | 1.1.1.86, 5.4.99.3 | peg_218 | -
(R)-2,3-Dihydroxy-3-methylpentanoate hydro-lyase | 2,3-Dihydroxy-3-methylvalerate => H2O + 3MOP | cytosol | 4.2.1.9 | peg_4015 or peg_1496 or peg_4047 | -
3-Isopropylmalate:NAD+ oxidoreductase | 3-Isopropylmalate + NAD <=> H+ + 2-isopropyl-3-oxosuccinate + NADH | cytosol | 1.1.1.85 | peg_216 | -
2-Oxo-4-methyl-3-carboxypentanoate decarboxylation | H+ + 2-isopropyl-3-oxosuccinate => CO2 + 4MOP | cytosol | - | none (spontaneous) | -
(R)-2,3-Dihydroxy-3-methylbutanoate:NADP+ oxidoreductase | 2,3-Dihydroxy-isovalerate + NADP <=> H+ + 2-Oxo-3-hydroxyisovalerate + NADPH | cytosol | 1.1.1.86 | peg_218 | -

Genes: peg_2152, peg_218, peg_4015, peg_1496, peg_4047, peg_214, peg_215, peg_216